Cardiolipin Biosynthesis CL(10:0/15:0/15:1(9Z)/28:1(11Z)) (PW004799)

Organism: Saccharomyces cerevisiae S288C
Source: YMDB

Proteins
Probable 1-acyl-sn-glycerol-3-phosphate acyltransferase (SLC1, YDL052C, P33333); Glycerol-3-phosphate O-acyltransferase 1 (GPT1, YBL011W, P32784); Glycerol-3-phosphate O-acyltransferase 2 (GPT2, YKR067W, P36148); Lysophospholipid acyltransferase (ALE1, YOR175C, Q08548); CDP-diacylglycerol--glycerol-3-phosphate 3-phosphatidyltransferase (PGS1, YCL004W, P25578); Phosphatidate cytidylyltransferase (CDS1, YBR029C, P38221); Cardiolipin synthase (CRD1, YDL142C, Q07560); Lipase 5 (TGL5, YOR081C, Q12043); Lipase 4 (TGL4, YKR089C, P36165); Phosphatidylglycerophosphatase GEP4, mitochondrial (GEP4, YHR100C, P38812); Taz1p (N1NWI7); Cld1p (N1P9W4); Mitochondrial distribution and morphology protein 35 (MDM35, YKL053C-A, O60200); Mitochondrial distribution and morphology protein 10 (MDM10, YAL010C, P18409); Maintenance of mitochondrial morphology protein 1 (MMM1, YLL006W, P41800); Mitochondrial distribution and morphology protein 34 (MDM34, YGL219C, P53083); Phosphatidate cytidylyltransferase, mitochondrial (TAM41, YGR046W, P53230); Protein UPS1, mitochondrial (UPS1, YLR193C, Q05776); Lysophosphatidic acid:oleoyl-CoA acyltransferase 1 (LOA1, YPR139C, Q06508); Mitochondrial distribution and morphology protein 12 (MDM12, YOL009C, Q92328)

Metabolites
Coenzyme A; Glycerol 3-phosphate; Pyrophosphate; LPA(16:0/0:0); Cytidine triphosphate; Palmityl-CoA; Dihydroxyacetone phosphate; Cytidine monophosphate; NADPH; NADP; hexadec-2-enoyl-CoA; palmitoyl-CoA; hydron; water; phosphate; PA(16:0/16:1(9Z)); CL(10:0/15:0/15:1(9Z)/28:1(11Z)); 1-MLCL(0:0/10:0/15:0/15:1(9Z)); 2-MLCL(10:0/15:0/15:1(9Z)/0:0); CDP-DG(10:0/15:0); CDP-DG(15:1(9Z)/28:1(11Z)); PA(10:0/15:0); PGP(16:0/16:0); PG(16:0/16:0); Glycerone phosphate

Reactions of these enzymes among the pathway's metabolites
1. PA(10:0/15:0) + Hydrogen Ion + Cytidine triphosphate => Pyrophosphate + CDP-DG(10:0/15:0); enzyme: Phosphatidate cytidylyltransferase (CDS1), Phosphatidate cytidylyltransferase, mitochondrial (TAM41)
2. CDP-DG(10:0/15:0) + Glycerol 3-phosphate => PGP(16:0/16:0) + Hydrogen Ion + Cytidine monophosphate; enzyme: CDP-diacylglycerol--glycerol-3-phosphate 3-phosphatidyltransferase (PGS1)
3. PGP(16:0/16:0) + water => phosphate + PG(16:0/16:0); enzyme: Phosphatidylglycerophosphatase GEP4, mitochondrial (GEP4)
4. PG(16:0/16:0) + CDP-DG(15:1(9Z)/28:1(11Z)) => Cytidine monophosphate + Hydrogen Ion + CL(10:0/15:0/15:1(9Z)/28:1(11Z)); enzyme: Cardiolipin synthase (CRD1)
5. CL(10:0/15:0/15:1(9Z)/28:1(11Z)) => 1-MLCL(0:0/10:0/15:0/15:1(9Z)); enzyme: Cld1p (N1P9W4)
6. 2-MLCL(10:0/15:0/15:1(9Z)/0:0) => CL(10:0/15:0/15:1(9Z)/28:1(11Z)); enzyme: Taz1p (N1NWI7)